Organism: Homo sapiens
Category: Metabolite Pathway / Metabolic

Summary:
A triglyceride (TG, triacylglycerol, TAG, or triacylglyceride) is an ester derived from glycerol and three fatty acids. Triglycerides are the main constituents of body fat in humans and other animals, as well as vegetable fat. They are also present in the blood to enable the bidirectional transference of adipose fat and blood glucose from the liver, and are a major component of human skin oils. (Wikipedia) De novo biosynthesis of triglycerides is also known as the phosphatidic acid pathway, and it is mainly associated with the liver and adipose tissue. All membrane-localized enzymes are coloured dark green in the image. First, dihydroxyacetone phosphate (or glycerone phosphate) from glycolysis is used by the cytosolic enzyme glycerol-3-phosphate dehydrogenase [NAD(+)] to synthesize sn-glycerol 3-phosphate. Second, the mitochondrial outer membrane enzyme glycerol-3-phosphate acyltransferase esterifies an acyl-group to the sn-1 position of sn-glycerol 3-phosphate to form 1-acyl-sn-glycerol 3-phosphate (lysophosphatidic acid or LPA). The next three steps are localized to the endoplasmic reticulum membrane. The enzyme 1-acyl-sn-glycerol-3-phosphate acyltransferase converts LPA into phosphatidic acid (1,2-diacyl-sn-glycerol 3-phosphate) by esterifying an acyl-group to the sn-2 position of the glycerol backbone. Next, magnesium-dependent phosphatidate phosphatase catalyzes the conversion of phosphatidic acid into diacylglycerol. Last, the enzyme diacylglycerol O-acyltransferase synthesizes triacylglycerol from diacylglycerol and a fatty acyl-CoA.

Steps:
1. NADH + Dihydroxyacetone phosphate + Hydrogen Ion => NAD + Glycerol 3-phosphate; enzyme: Glycerol-3-phosphate dehydrogenase [NAD(+)], cytoplasmic (GPD1)
2. Isoeicosanoyl-CoA + Glycerol 3-phosphate => Coenzyme A + LPA(i-20:0/0:0); enzyme: Glycerol-3-phosphate acyltransferase 1, mitochondrial (GPAM)
3. LPA(i-20:0/0:0) + Anteisoheneicosanoyl-CoA => Coenzyme A + PA(i-20:0/a-21:0); enzyme: 1-acyl-sn-glycerol-3-phosphate acyltransferase alpha (AGPAT1)
4. PA(i-20:0/a-21:0) + Water => DG(i-20:0/a-21:0/0:0) + Phosphate; enzyme: Phosphatidate phosphatase LPIN1 (LPIN1)
5. Isoheneicosanoyl-CoA + DG(i-20:0/a-21:0/0:0) => Coenzyme A + TG(i-20:0/a-21:0/i-21:0); enzyme: Diacylglycerol O-acyltransferase 1 (DGAT1)

Linked pathways:
Glycolysis via Dihydroxyacetone phosphate

Proteins:
Glycerol-3-phosphate acyltransferase 1, mitochondrial (GPAM, Q9HCL2); Glycerol-3-phosphate dehydrogenase [NAD(+)], cytoplasmic (GPD1, P21695); 1-acyl-sn-glycerol-3-phosphate acyltransferase alpha (AGPAT1, Q99943); Diacylglycerol O-acyltransferase 1 (DGAT1, O75907); Phosphatidate phosphatase LPIN1 (LPIN1, Q14693)

Metabolites:
Anteisoheneicosanoyl-CoA; Coenzyme A; DG(i-20:0/a-21:0/0:0); Dihydroxyacetone phosphate; Glycerol 3-phosphate; Hydrogen Ion; Isoeicosanoyl-CoA; Isoheneicosanoyl-CoA; LPA(i-20:0/0:0); NAD; NADH; PA(i-20:0/a-21:0); Phosphate; TG(i-20:0/a-21:0/i-21:0); Water

References:
PMID 18238778, PMID 21873652, PMID 16214399, PMID 8944226, PMID 24549054, PMID 7772607, PMID 14702039, PMID 17974005

Pathway: De Novo Triacylglycerol Biosynthesis TG(i-20:0/a-21:0/i-21:0) (SMP0040327, PW041231)